Pseudomonas_aeruginosa_W60856_SEED_model (liaochen1988/Source_code_for_Pseudomonas_Metabolomics_Paper): Zeatin biosynthesis
Organism: Pseudomonas aeruginosa
3 reactions and 2 genes.
The model file names no subsystems; reactions are grouped by the subsystem or pathway that their identifiers have in BiGG, VMH, KEGG or MetaCyc, so a group may be only a fragment of its pathway.

1. UDP-D-xylose:zeatin O-beta-D-xylosyltransferase (rxn01528_c0), EC 2.4.2.40
   UDP-xylose + Zeatin ⇌ UDP + O-beta-D-Xyloxylzeatin  (cytosol_0)
   Genes: fig|287.6620.peg.2638

2. 2-Isopentenyl-diphosphate:ATP delta2-isopentenyltransferase (rxn07841_c0), EC 2.5.1.-, 2.5.1.112
   ATP + DMAPP ⇌ PPi + H+ + Isopentenyl-ATP  (cytosol_0)
   Genes: fig|287.6620.peg.5653

3. 2-Isopentenyl-diphosphate:ADP delta2-isopentenyltransferase (rxn07842_c0), EC 2.5.1.-, 2.5.1.112
   ADP + DMAPP ⇌ PPi + H+ + Isopentenyl-ADP  (cytosol_0)
   Genes: fig|287.6620.peg.5653